# Cardiolipin Biosynthesis CL(22:6(4Z,7Z,10Z,13Z,16Z,19Z)/14:0/18:1(9Z)/18:1(9Z)) (SMP0229997)

Organism: Homo sapiens
Category: Metabolite Pathway / Metabolic

## Reactions among these elements
1. Dihydroxyacetone phosphate + NADH => Glycerol 3-phosphate + NAD; catalyst: Glycerol-3-phosphate dehydrogenase [NAD(+)], cytoplasmic (GPD1)
2. Docosahexaenoyl-CoA + Glycerol 3-phosphate => Coenzyme A + LysoPA(22:6(4Z,7Z,10Z,13Z,16Z,19Z)/0:0); catalyst: Glycerol-3-phosphate acyltransferase (GPAM)

## Proteins
Glycerol-3-phosphate dehydrogenase [NAD(+)], cytoplasmic (GPD1, P21695); 1-Acyl-sn-glycerol-3-phosphate acyltransferase epsilon (AGPAT5, Q9NUQ2); Phosphatidate cytidylyltransferase 2 (CDS2, O95674); CDP-diacylglycerol--glycerol-3-phosphate 3-phosphatidyltransferase, mitochondrial (PGS1, Q32NB8); Phosphatidylglycerophosphatase and protein-tyrosine phosphatase 1 (PTPMT1, Q8WUK0); Cardiolipin synthase (CRLS1, Q9UJA2); Glycerol-3-phosphate acyltransferase

## Genes in the diagram
GPAM

## Metabolites
CDP-DG(18:1(9Z)/18:1(9Z)); Coenzyme A; Cytidine monophosphate; Cytidine triphosphate; Dihydroxyacetone phosphate; Docosahexaenoyl-CoA; Glycerol 3-phosphate; Hydrogen Ion; LysoPA(22:6(4Z,7Z,10Z,13Z,16Z,19Z)/0:0); NAD; NADH; PA(22:6(4Z,7Z,10Z,13Z,16Z,19Z)/14:0); PG(16:0/16:0); Phosphate; Pyrophosphate; Tetradecanoyl-CoA ; Water

## Summary
Cardiolipin (CL) is an important component of the inner mitochondrial membrane where it constitutes about 20% of the total lipid composition. It is essential for the optimal function of numerous enzymes that are involved in mitochondrial energy metabolism (Wikipedia). Cardiolipin biosynthesis occurs mainly in the mitochondria, but there also exists an alternative synthesis route for CDP-diacylglycerol that takes place in the endoplasmic reticulum. This second route may supplement this pathway. All membrane-localized enzymes are coloured dark green in the image. First, dihydroxyacetone phosphate (or glycerone phosphate) from glycolysis is used by the cytosolic enzyme glycerol-3-phosphate dehydrogenase [NAD(+)] to synthesize sn-glycerol 3-phosphate. Second, the mitochondrial outer membrane enzyme glycerol-3-phosphate acyltransferase esterifies an acyl-group to the sn-1 position of sn-glycerol 3-phosphate to form 1-acyl-sn-glycerol 3-phosphate (lysophosphatidic acid or LPA). Third, the enzyme 1-acyl-sn-glycerol-3-phosphate acyltransferase converts LPA into phosphatidic acid (PA or 1,2-diacyl-sn-glycerol 3-phosphate) by esterifying an acyl-group to the sn-2 position of the glycerol backbone. PA is then transferred to the inner mitochondrial membrane to continue cardiolipin synthesis. Fourth, magnesium-dependent phosphatidate cytidylyltransferase catalyzes the conversion of PA into CDP-diacylglycerol. Fifth, CDP-diacylglycerol--glycerol-3-phosphate 3-phosphatidyltransferase synthesizes phosphatidylglycerophosphate (PGP). Sixth, phosphatidylglycerophosphatase and protein-tyrosine phosphatase dephosphorylates PGP to form phosphatidylglycerol (PG). Last, cardiolipin synthase catalyzes the synthesis of cardiolipin by transferring a phosphatidyl group from a second CDP-diacylglycerol to PG. It requires a divalent metal cation cofactor.

## References
PMID 16678169, PMID 21173190, PMID 22409430, PMID 16460752, PMID 24549054, PMID 7772607, PMID 14702039, PMID 17974005